Path2Models BMID000000142476: Glycine, serine and threonine metabolism
Organism: Myxococcus stipitatus (strain DSM 14675 / JCM 12634 / Mx s8)
34 reactions and 37 genes.
The model assigns no subsystems; reactions are grouped by the KEGG pathway of their KEGG reaction, so a group may be only a fragment of its pathway. Arrows are two-way because the pipeline did not curate directions.

1. L-serine hydro-lyase (adding homocysteine; L-cystathionine-forming), EC 4.2.1.22
   H2O + L-cystathionine dizwitterion <=> homocysteine zwitterion + L-serine  (intracellular)
   Genes: MYSTI_02338

2. Trimethylaminoacetate:L-homosysteine S-methyltransferase, EC 2.1.1.5
   homocysteine zwitterion + betaine <=> N,N-dimethylglycine zwitterion + L-methionine zwitterion  (intracellular)
   Genes: MYSTI_02259

3. L-Serine:glyoxylate aminotransferase, EC 2.6.1.45
   L-serine + glyoxylate <=> glycine + 3-hydroxypyruvate  (intracellular)
   Genes: MYSTI_00252 or MYSTI_05224

4. L-Allothreonine acetaldehyde-lyase, EC 4.1.2.48, 4.1.2.49, 4.1.2.5
   glycine + acetaldehyde <=> L-allothreonine zwitterion  (intracellular)
   Genes: MYSTI_01452

5. sarcosine:oxygen oxidoreductase (demethylating), EC 1.5.3.1
   H2O + sarcosine + dioxygen <=> hydrogen peroxide + glycine + formaldehyde  (intracellular)
   Genes: MYSTI_03953 or MYSTI_03954

6. sarcosine:electron-transfer flavoprotein oxidoreductase (demethylating), EC 1.5.8.3
   H2O + Electron-transferring flavoprotein + sarcosine <=> a reduced electron-transfer flavoprotein + glycine + formaldehyde  (intracellular)
   Genes: MYSTI_03953 or MYSTI_03954

7. 5,10-Methylenetetrahydrofolate:glycine hydroxymethyltransferase, EC 2.1.2.1
   (6R)-5,10-methylenetetrahydrofolate + H2O + glycine <=> L-serine + (6S)-5,6,7,8-tetrahydrofolate  (intracellular)
   Genes: MYSTI_05224 or MYSTI_03502

8. L-Serine:pyruvate aminotransferase, EC 2.6.1.51
   pyruvate + L-serine <=> L-alanine zwitterion + 3-hydroxypyruvate  (intracellular)
   Genes: MYSTI_00252

9. O-phospho-L-serine phosphohydrolase, EC 3.1.3.2, 3.1.3.26, 3.1.3.3, 3.1.3.8
   H2O + O-phospho-L-serine <=> L-serine + phosphate  (intracellular)
   Genes: MYSTI_01131

10. L-serine ammonia-lyase, EC 4.2.1.13, 4.3.1.15, 4.3.1.17, 4.3.1.19
   NH4(+) + pyruvate <=> L-serine  (intracellular)
   Genes: MYSTI_06758 or MYSTI_06488

11. CDP-diacylglycerol:L-serine 3-phosphatidyltransferase, EC 2.7.8.8
   H(+) + CMP + 3-sn-phosphatidyl-L-serine <=> a CDP-diacylglycerol + L-serine  (intracellular)
   Genes: MYSTI_01457 or MYSTI_03379

12. L-serine hydro-lyase [adding 1-C-(indol-3-yl)glycerol 3-phosphate; L-tryptophan and glyceraldehyde-3-phosphate-forming], EC 4.2.1.20
   H2O + D-glyceraldehyde 3-phosphate + L-tryptophan zwitterion <=> L-serine + (1S,2R)-1-C-(indol-3-yl)glycerol 3-phosphate(2-)  (intracellular)
   Genes: MYSTI_06689 or MYSTI_06690

13. L-serine hydro-lyase (adding hydrogen sulfide, L-cysteine-forming), EC 4.2.1.22, 4.4.1.1
   H2O + L-cysteine zwitterion <=> H(+) + L-serine + hydrogen sulfide  (intracellular)
   Genes: MYSTI_02338

14. S-aminomethyldihydrolipoylprotein:(6S)-tetrahydrofolate aminomethyltransferase (ammonia-forming), EC 2.1.2.10
   NH4(+) + dihydrolipoylprotein + (6R)-5,10-methylenetetrahydrofolate <=> (6S)-5,6,7,8-tetrahydrofolate + S(8)-aminomethyldihydrolipoylprotein  (intracellular)
   Genes: MYSTI_03502 or MYSTI_05224

15. glycine:lipoylprotein oxidoreductase (decarboxylating and acceptor-aminomethylating), EC 1.4.4.2
   CO(2) + S(8)-aminomethyldihydrolipoylprotein <=> glycine + lipoylprotein  (intracellular)
   Genes: MYSTI_03504

16. L-threonine acetaldehyde-lyase (glycine-forming), EC 4.1.2.48, 4.1.2.5
   glycine + acetaldehyde <=> L-threonine zwitterion  (intracellular)
   Genes: MYSTI_01452

17. L-threonine ammonia-lyase (2-oxobutanoate-forming), EC 4.3.1.19
   NH4(+) + 2-oxobutanoate <=> L-threonine zwitterion  (intracellular)
   Genes: MYSTI_06488

18. O-phospho-L-homoserine phosphate-lyase (adding water;L-threonine-forming), EC 4.2.3.1, 4.2.99.2
   O-phosphonato-L-homoserine(2-) + H2O <=> L-threonine zwitterion + phosphate  (intracellular)
   Genes: MYSTI_04520

19. Acetyl-CoA:glycine C-acetyltransferase, EC 2.3.1.29, 2.3.1.37
   H(+) + CoA + L-2-amino-3-oxobutanoate <=> acetyl-CoA(4-) + glycine  (intracellular)
   Genes: MYSTI_02962

20. Glycine:2-oxoglutarate aminotransferase, EC 2.6.1.4, 2.6.1.44
   2-oxoglutarate + glycine <=> glyoxylate + L-glutamate  (intracellular)
   Genes: MYSTI_00252

21. 3-Phosphoserine:2-oxoglutarate aminotransferase, EC 2.6.1.52
   2-oxoglutarate + O-phospho-L-serine <=> 3-phospho-hydroxypyruvate + L-glutamate  (intracellular)
   Genes: MYSTI_05439

22. 3-Phospho-D-glycerate:NAD+ 2-oxidoreductase, EC 1.1.1.95
   H(+) + NADH(2-) + 3-phospho-hydroxypyruvate <=> 3-phospho-D-glycerate + NAD(+)  (intracellular)
   Genes: MYSTI_06976

23. 2-Phospho-D-glycerate 2,3-phosphomutase, EC 5.4.2.1, 5.4.2.4
   3-phospho-D-glycerate <=> 2-phospho-D-glycerate  (intracellular)
   Genes: MYSTI_01255 or MYSTI_02963 or MYSTI_06110 or MYSTI_06319 or MYSTI_06691

24. ATP:(R)-glycerate 3-phosphotransferase, EC 2.7.1.31
   H(+) + 3-phospho-D-glycerate + ADP <=> D-glycerate + ATP  (intracellular)
   Genes: MYSTI_06164

25. L-Homoserine:NAD+ oxidoreductase, EC 1.1.1.3
   H(+) + NADH(2-) + L-aspartate 4-semialdehyde <=> L-homoserine zwitterion + NAD(+)  (intracellular)
   Genes: MYSTI_01022 or MYSTI_02625

26. ATP:L-homoserine O-phosphotransferase, EC 2.7.1.39
   H(+) + O-phosphonato-L-homoserine(2-) + ADP <=> ATP + L-homoserine zwitterion  (intracellular)
   Genes: MYSTI_02908

27. L-homoserine:NADP+ oxidoreductase, EC 1.1.1.3
   H(+) + L-aspartate 4-semialdehyde + NADPH <=> L-homoserine zwitterion + NADP(+)  (intracellular)
   Genes: MYSTI_01022 or MYSTI_02625

28. L-Aspartate-4-semialdehyde:NADP+ oxidoreductase (phosphorylating), EC 1.2.1.11
   H(+) + 4-phosphonato-L-aspartic acid(2-) + NADPH <=> L-aspartate 4-semialdehyde + NADP(+) + phosphate  (intracellular)
   Genes: MYSTI_02951 or MYSTI_03512

29. dihydrolipoylprotein:NAD+ oxidoreductase, EC 1.8.1.4
   H(+) + NADH(2-) + lipoylprotein <=> dihydrolipoylprotein + NAD(+)  (intracellular)
   Genes: MYSTI_00274 or MYSTI_03731

30. Glycine:ferricytochrome-c oxidoreductase (deaminating), EC 1.4.2.1
   H2O + 2 ferricytochrome c + glycine <=> 2 H(+) + NH4(+) + 2 ferrocytochrome c + glyoxylate  (intracellular)
   Genes: MYSTI_00252

31. glycine:oxygen oxidoreductase (deaminating), EC 1.4.3.19, 1.4.3.3
   H2O + glycine + dioxygen <=> NH4(+) + hydrogen peroxide + glyoxylate  (intracellular)
   Genes: MYSTI_00252

32. aminoacetone:oxygen oxidoreductase(deaminating), EC 1.4.3.21, 1.4.3.4
   NH4(+) + hydrogen peroxide + methylglyoxal <=> ammonioacetone + H2O + dioxygen  (intracellular)
   Genes: MYSTI_02030

33. ATP:L-aspartate 4-phosphotransferase, EC 2.7.2.4
   ATP + L-aspartate(1-) <=> 4-phosphonato-L-aspartic acid(2-) + ADP  (intracellular)
   Genes: MYSTI_01022 or MYSTI_02625 or MYSTI_04507 or MYSTI_05360

34. L-2,4-diaminobutanoate carboxy-lyase, EC 4.1.1.86
   H(+) + L-2,4-diazaniumylbutyrate <=> CO(2) + propane-1,3-diamine  (intracellular)
   Genes: MYSTI_07394

Genes: MYSTI_01255, MYSTI_02963, MYSTI_06110, MYSTI_06319, MYSTI_06691, MYSTI_06164, MYSTI_00252, MYSTI_05224, MYSTI_06976, MYSTI_02338, MYSTI_01452, MYSTI_01022, MYSTI_02625, MYSTI_04507, MYSTI_05360, MYSTI_05439, MYSTI_03953, MYSTI_03954, MYSTI_01131, MYSTI_03502, MYSTI_06488, MYSTI_04520, MYSTI_02962, MYSTI_02951, MYSTI_03512, MYSTI_06758, MYSTI_02908, MYSTI_03504, MYSTI_02030, MYSTI_00274, MYSTI_03731, MYSTI_01457, MYSTI_03379, MYSTI_06689, MYSTI_06690, MYSTI_07394, MYSTI_02259